Path2Models BMID000000141851: Porphyrin and chlorophyll metabolism
Organism: Opitutus terrae (strain DSM 11246 / PB90-1)
21 reactions and 41 genes.
The model assigns no subsystems; reactions are grouped by the KEGG pathway of their KEGG reaction, so a group may be only a fragment of its pathway. Arrows are two-way because the pipeline did not curate directions.

1. Bilirubin beta-diglucuronide glucuronosohydrolase (MNXR59751_i), EC 1.-.-.-, 3.2.1.31
   bis(beta-glucosyluronate)bilirubin + 2 H2O + 3 AH2 <-> 2 D-glucopyranuronate + 3 an oxidized electron acceptor + D-Urobilinogen  (intracellular)
   Genes: Oter_3352

2. protoheme IX farnesyltransferase (MNXR55622_i), EC 2.5.1.-
   H2O + heme b + Farnesyl diphosphate <-> diphosphate(3-) + ferroheme o  (intracellular)
   Genes: Oter_2075 or MetaCyc_GHBR_2117_MONOMER

3. R07412 (MNXR2936_i)
   ferroheme o <-> heme a  (intracellular)
   Genes: Oter_2076

4. L-glutamate:tRNA(Glu) ligase (AMP-forming) (MNXR48752_i), EC 6.1.1.17, 6.1.1.24
   ATP + L-glutamate + tRNA(Glu) <-> diphosphate(3-) + AMP + L-glutamyl-tRNA(Glu)  (intracellular)
   Genes: Oter_2388 or Oter_2646 or MetaCyc_GHBR_2439_MONOMER or MetaCyc_GHBR_2699_MONOMER

5. L-glutamate-semialdehyde: NADP+ oxidoreductase(L-glutamyl-tRNA(Glu)-forming) (MNXR48203_i), EC 1.2.1.70
   H(+) + NADPH + L-glutamyl-tRNA(Glu) <-> (S)-4-amino-5-oxopentanoic acid zwitterion + NADP(+) + tRNA(Glu)  (intracellular)
   Genes: Oter_2088 or MetaCyc_GHBR_2130_MONOMER

6. (S)-4-Amino-5-oxopentanoate 4,5-aminomutase (MNXR2422_i), EC 5.4.3.8
   5-aminolevulinate <-> (S)-4-amino-5-oxopentanoic acid zwitterion  (intracellular)
   Genes: Oter_3547 or MetaCyc_GHBR_3612_MONOMER

7. protoheme ferro-lyase (protoporphyrin-forming) (MNXR55401_i), EC 4.99.1.1
   2 H(+) + heme b <-> Fe(2+) + Protoporphyrin  (intracellular)
   Genes: Oter_2470 or MetaCyc_GHBR_2521_MONOMER

8. protoporphyrinogen-IX:oxygen oxidoreductase (MNXR56673_i), EC 1.3.3.4
   3 hydrogen peroxide + Protoporphyrin <-> protoporphyrinogen(2-) + 3 dioxygen  (intracellular)
   Genes: Oter_2694 or MetaCyc_GHBR_2747_MONOMER

9. Coproporphyrinogen:oxygen oxidoreductase(decarboxylating) (MNXR1272_i), EC 1.3.3.3
   2 H(+) + dioxygen + coproporphyrinogen III(4-) <-> 2 CO(2) + 2 H2O + protoporphyrinogen(2-)  (intracellular)
   Genes: Oter_2696 or Oter_0601 or Oter_2785 or MetaCyc_GHBR_2749_MONOMER

10. coproporphyrinogen-III:S-adenosyl-L-methionine oxidoreductase(decarboxylating) (MNXR1273_i), EC 1.3.99.22
   2 CO(2) + 2 5'-deoxyadenosine + protoporphyrinogen(2-) + 2 L-methionine zwitterion <-> 2 S-adenosyl-L-methionine + coproporphyrinogen III(4-)  (intracellular)
   Genes: Oter_0601 or Oter_2785 or Oter_2696 or MetaCyc_GHBR_607_MONOMER or MetaCyc_GHBR_2840_MONOMER

11. S-adenosyl-L-methionine:uroporphyrin-III C-methyltransferase (MNXR32574_i), EC 2.1.1.107
   H(+) + 2 S-adenosyl-L-homocysteine + dihydrosirohydrochlorin <-> 2 S-adenosyl-L-methionine + uroporphyrinogen III(8-)  (intracellular)
   Genes: Oter_2433

12. Uroporphyrinogen-III carboxy-lyase (MNXR5288_i), EC 4.1.1.37
   4 H(+) + uroporphyrinogen III(8-) <-> 4 CO(2) + coproporphyrinogen III(4-)  (intracellular)
   Genes: Oter_2695 or Oter_2886 or Oter_2887 or Oter_4338 or MetaCyc_GHBR_2945_MONOMER or MetaCyc_GHBR_4406_MONOMER or MetaCyc_GHBR_2748_MONOMER

13. Uroporphyrinogen I carboxy-lyase (MNXR5289_i), EC 4.1.1.37
   4 H(+) + uroporphyrinogen I <-> 4 CO(2) + coproporphyrinogen I  (intracellular)
   Genes: Oter_2695 or Oter_2886 or Oter_2887 or Oter_4338 or MetaCyc_GHBR_2748_MONOMER

14. Hydroxymethylbilane hydro-lyase(cyclizing) (MNXR5287_i), EC 4.2.1.75
   H2O + uroporphyrinogen III(8-) <-> preuroporphyrinogen(8-)  (intracellular)
   Genes: Oter_3476

15. porphobilinogen:(4-[2-carboxyethyl]-3-[carboxymethyl]pyrrol-2-yl)methyltransferase (hydrolysing) (MNXR2980_i), EC 2.5.1.61, 4.2.1.24, 4.3.1.8
   H2O + 4 porphobilinogen(1-) <-> 4 NH4(+) + preuroporphyrinogen(8-)  (intracellular)
   Genes: Oter_3477

16. protoporphyrinogen IX:menaquinone oxidoreductase (MNXR61165_i), EC 1.3.5.3
   Protoporphyrin + 3 Menaquinol <-> protoporphyrinogen(2-) + 3 Menaquinone  (intracellular)
   Genes: Oter_2694

17. 5-aminolevulinate hydro-lyase (adding 5-aminolevulinate and cyclizing; porphobilinogen-forming) (MNXR4380_i), EC 4.2.1.24
   H(+) + 2 H2O + porphobilinogen(1-) <-> 2 5-aminolevulinate  (intracellular)
   Genes: Oter_2487 or MetaCyc_GHBR_2538_MONOMER

18. ATP:cobinamide Cobeta-adenosyltransferase (MNXR1053_i), EC 2.5.1.17
   H(+) + cob(I)inamide + ATP <-> triphosphate(4-) + adenosylcobinamide  (intracellular)
   Genes: MetaCyc_GHBR_100_MONOMER

19. ATP:cob(I)alamin Co-beta-adenosyltransferase (MNXR39725_i), EC 2.5.1.17
   H(+) + ATP + cob(I)alamin <-> triphosphate(4-) + adenosylcobalamin  (intracellular)
   Genes: MetaCyc_GHBR_100_MONOMER

20. R05225 (MNXR36170_i), EC 6.3.5.10
   4 H(+) + 4 ADP + adenosylcobyrate + 4 L-glutamate + 4 phosphate <-> adenosylcob(III)yrinate a,c-diamide + 4 H2O + 4 ATP + 4 L-glutamine zwitterion  (intracellular)
   Genes: Oter_3692 or MetaCyc_GHBR_3757_MONOMER

21. R05224 (MNXR36169_i), EC 6.3.5.9
   2 H2O + 2 ATP + 2 L-glutamine zwitterion + hydrogenobyrinate <-> 2 H(+) + 2 ADP + 2 L-glutamate + 2 phosphate + hydrogenobyrinate a,c-diamide  (intracellular)
   Genes: MetaCyc_GHBR_580_MONOMER or MetaCyc_GHBR_1993_MONOMER or MetaCyc_GHBR_3600_MONOMER or MetaCyc_GHBR_3657_MONOMER